Tryptophan metabolism in Bacillus thuringiensis serovar kurstaki str T03a001
Subsystem of AGORA2 Bacillus thuringiensis serovar kurstaki str T03a001, a genome-scale metabolic model of Bacillus thuringiensis serovar kurstaki str T03a001, version 2.01. It holds 13 reactions and 20 genes.

reaction | equation | compartment | EC | gene rule | PMID
Acetyl Coenzyme A C-Acetyltransferase | 2 Acetyl-CoA <=> Acetoacetyl-CoA + CoA | cytosol | 2.3.1.9 | BTHUR0006_RS25310 or (BTHUR0006_RS23725 or BTHUR0006_RS16335 or BTHUR0006_RS18750) or (BTHUR0006_RS16335 or BTHUR0006_RS18750 or BTHUR0006_RS23725) | -
anthranilate synthase | chorismate + L-glutamine => anthranilate + L-glutamate + H+ + Pyruvate | cytosol | 4.1.3.27 | 527023.3.3349_2.peg or 527023.3.3350_1.peg | -
anthranilate phosphoribosyltransferase | anthranilate + 5-Phospho-alpha-D-ribose 1-diphosphate => Diphosphate + N-(5-Phospho-D-ribosyl)anthranilate | cytosol | 2.4.2.18 | 527023.3.3348_5.peg | -
phosphoribosylanthranilate isomerase | N-(5-Phospho-D-ribosyl)anthranilate <=> 1-(2-Carboxyphenylamino)-1-deoxy-D-ribulose 5-phosphate | cytosol | 5.3.1.24 | 527023.3.3346_6.peg | -
indole-3-glycerol-phosphate synthase | 1-(2-Carboxyphenylamino)-1-deoxy-D-ribulose 5-phosphate + H+ => C-(3-Indolyl)-glycerol 3-phosphate + CO2 + H2O | cytosol | 4.1.1.48 | 527023.3.3347_9.peg | -
tryptophan synthase (indoleglycerol phosphate) | C-(3-Indolyl)-glycerol 3-phosphate + L-serine => Glyceraldehyde 3-phosphate + H2O + L-tryptophan | cytosol | 4.2.1.20 | 527023.3.3344_10.peg or 527023.3.3345_11.peg | -
(1S,2R)-1-C-(indol-3-yl)glycerol 3-phosphate | C-(3-Indolyl)-glycerol 3-phosphate <=> Glyceraldehyde 3-phosphate + Indole | cytosol | 4.2.1.20 | BTHUR0006_RS05780 and BTHUR0006_RS05785 | -
tryptophan synthase (indole) | Indole + L-serine => H2O + L-tryptophan | cytosol | 4.2.1.122, 4.2.1.20 | BTHUR0006_RS05785 and BTHUR0006_RS05780 | -
Tryptophan 2-monooxygenase | O2 + L-tryptophan => CO2 + H2O + Indole-3-acetamide | cytosol | 1.13.12.3 | BTHUR0006_RS09075 or BTHUR0006_RS09575 | -
L-Tryptophan:Oxygen 2, 3-Oxidoreductase (Decyclizing) | O2 + L-tryptophan => N-formyl-L-kynurenine | cytosol | 1.13.11.11, 1.13.11.52 | BTHUR0006_RS12745 | -
N-Formyl-L-Kynurenine Amidohydrolase | N-formyl-L-kynurenine + H2O => L-kynurenine + Formate + H+ | cytosol | 3.5.1.9 | BTHUR0006_RS12750 | -
anthranilate synthase 2 | chorismate + Ammonium => anthranilate + H2O + H+ + Pyruvate | cytosol | 4.1.3.27 | BTHUR0006_RS05805 and BTHUR0006_RS05810 | -
3-Hydroxy-L-Kynurenine Hydrolase | H2O + 3-hydroxy-L-kynurenine => 3-hydroxyanthranilate + L-alanine | cytosol | 3.7.1.3 | BTHUR0006_RS12755 | -

Genes: BTHUR0006_RS25310, BTHUR0006_RS23725, BTHUR0006_RS16335, BTHUR0006_RS18750, 527023.3.3348_5.peg, 527023.3.3349_2.peg, 527023.3.3350_1.peg, BTHUR0006_RS05805, BTHUR0006_RS05810, BTHUR0006_RS12750, BTHUR0006_RS12755, 527023.3.3347_9.peg, BTHUR0006_RS09075, BTHUR0006_RS09575, 527023.3.3346_6.peg, BTHUR0006_RS12745, 527023.3.3344_10.peg, 527023.3.3345_11.peg, BTHUR0006_RS05785, BTHUR0006_RS05780